One subsystem of phaeogem Ectocarpus sp3 FEMALE, a genome-scale metabolic model of Ectocarpus: 3 reactions and 3 genes.

- L-arginine + H+ -> agmatine + CO2 in the cytosol. L-Arginine carboxy-lyase, encoded by Ecto_sp3_F_contig10478_484_1.
- H2O + agmatine -> ammonium + N-carbamoylputrescine in the cytosol. Agmatine iminohydrolase, encoded by Ecto_sp3_F_contig5989_13937_1.
- 2 H+ + N-carbamoylputrescine + H2O -> putrescine + CO2 + ammonium in the cytosol. N-Carbamoylputrescine amidohydrolase, encoded by Ecto_sp3_F_contig15809_3999_1.

Genes: Ecto_sp3_F_contig5989_13937_1, Ecto_sp3_F_contig10478_484_1, Ecto_sp3_F_contig15809_3999_1

Subsystem: L-arginine degradation IV (arginine decarboxylase/agmatine deiminase pathway)